PEP-dependent transporter in an organism or community that the file does not name
Subsystem of SRR9222331.asm1 (Gibbons-Lab/2021_microbiome_course_data), a genome-scale metabolic model of an organism or community that the file does not name. It holds 5 reactions and 9 genes.
The model file names no subsystems; reactions are grouped by the subsystem or pathway that their identifiers have in BiGG, VMH, KEGG or MetaCyc, so a group may be only a fragment of its pathway.

reaction | equation | compartment | EC | gene rule | PMID
CELLBpts_2 | Cellobiose [extracellular space] + 2 H+ [cytosol] + Phosphoenolpyruvate [cytosol] => Cellobiose 6 phosphate C12H21O14P [cytosol] + Pyruvate [cytosol] | several | - | k79_75_33 or k79_75_34 or (k79_75_34 and k79_75_39) or (k79_75_33 and k79_75_34 and k79_75_39) | -
DACHpts | Diacetylchitobiose [extracellular space] + Phosphoenolpyruvate [cytosol] => Diacetylchitobiose-6-phosphate [cytosol] + Pyruvate [cytosol] | several | - | k79_75_34 | -
GLCADpts | Alpha D-glucose [extracellular space] + Phosphoenolpyruvate [cytosol] => Alpha-D-glucose 6 phosphate [cytosol] + Pyruvate [cytosol] | several | - | (k79_62_35 and k79_74_74) or (k79_74_74 and k79_74_75) | -
SBTpts: D-sorbitol transport via PEP:Pyr PTS | Phosphoenolpyruvate [cytosol] + D-Sorbitol [extracellular space] => Pyruvate [cytosol] + D-Sorbitol 6-phosphate [cytosol] | several | - | k79_74_72 and k79_74_73 | -
TGTpts | Phosphoenolpyruvate [cytosol] + Tagatose [extracellular space] => Pyruvate [cytosol] + D-Tagatose 6-phosphate [cytosol] | several | - | k79_121_30 | -